One subsystem of AGORA2 Propionibacterium acnes KPA171202, a genome-scale metabolic model of Propionibacterium acnes KPA171202, version 2.01: 30 reactions and 21 genes.
Reactions are grouped by the subsystem they have in other AGORA2 strains.

reaction | equation | compartment | EC | gene rule | PMID
3-hydroxyisobutyryl-CoA hydrolase | (S)-3-Hydroxyisobutyryl-CoA + H2O -> 3-hydroxy-2-methylpropanoate + CoA + H+ | cytoplasm | 3.1.2.4 | g.580.peg.1616 or g.580.peg.1616 | -
3-methylbutanoyl-CoA:enzyme N6-(dihydrolipoyl)lysine | dihydrolipoamide + Isovaleryl-CoA <-> S-(2-Methylbutanoyl)-dihydrolipoamide + CoA | cytoplasm | 2.3.1.168 | g.580.peg.1906 or g.580.peg.2097 | -
(S)-2-methylbutanoyl-CoA:enzyme N6-(dihydrolipoyl)lysine S-(2-methylbutanoyl)transferase | 2-methylbutanoyl-CoA(4-) + dihydrolipoamide <-> S-(2-Methylbutanoyl)-dihydrolipoamide + CoA | cytoplasm | 2.3.1.168 | g.580.peg.2097 or g.580.peg.1906 | -
acyl-CoA dehydrogenase (Isobutiryl-CoA) | 2 isobutyryl-CoA(4-) + O2 -> 2 2-Methylprop-2-enoyl-CoA + 2 H2O | cytoplasm | 1.3.8.1 | g.580.peg.1846 | -
2-methylpropanoyl-coa[c]:enzyme N6-(dihydrolipoyl)lysine | dihydrolipoamide + isobutyryl-CoA(4-) <-> S-(2-Methylpropanoyl)-dihydrolipoamide + CoA | cytoplasm | 2.3.1.168 | g.580.peg.2097 or g.580.peg.1906 | -
Isoleucine Transaminase | 2-Oxoglutarate + L-isoleucine <-> 3-methyl-2-oxopentanoate + L-glutamate | cytoplasm | 2.6.1.42 | 267747.3.1412_18.peg | -
2-oxoisovalerate dehydrogenase (acylating; 3-methyl-2-oxopentanoate) | 3-methyl-2-oxopentanoate + CoA + NAD+ -> 2-methylbutanoyl-CoA(4-) + CO2 + NADH | cytoplasm | 1.2.1.25 | - | -
(S)-2-methylbutanoyl-CoA:oxygen 2,3-oxidoreductase | 2 2-methylbutanoyl-CoA(4-) + O2 -> 2 2-methylcrotonoyl-CoA(4-) + 2 H2O | cytoplasm | 1.3.8.1 | g.580.peg.1846 | -
Leucine Transaminase | 2-Oxoglutarate + L-leucine <-> 4-methyl-2-oxopentanoate + L-glutamate | cytoplasm | 2.6.1.42, 2.6.1.6, 2.6.1.67 | 267747.3.1412_18.peg | -
Valine Transaminase | 2-Oxoglutarate + L-valine <-> 3-methyl-2-oxobutanoate + L-glutamate | cytoplasm | 2.6.1.42, 2.6.1.6 | 267747.3.1412_18.peg | -
3-methyl-2-oxobutanoate synthase | 3-Carboxy-3-hydroxy-4-methylpentanoate + CoA + H+ <-> 3-methyl-2-oxobutanoate + Acetyl-CoA + H2O | cytoplasm | 2.3.3.13, 4.1.3.12 | 267747.3.974.peg | -
(2R,3S)-3-methylmalate:NAD+ oxidoreductase | D-erythro-3-Methylmalate + NAD+ -> 2-Oxobutanoate + CO2 + NADH | cytoplasm | - | 267747.3.1414.peg | -
(S)-2-Aceto-2-hydroxybutanoate pyruvate-lyase (carboxylating) | 2-Oxobutanoate + Hydroxy ethyl Thiamin diphosphate <-> (S)-2-Aceto-2-hydroxybutanoate + Thiamine diphosphate | cytoplasm | 2.2.1.6 | 267747.3.1417_7.peg or 267747.3.1418_6.peg | -
(S)-2-Aceto-2-hydroxybutanoate isomerase | (S)-2-Aceto-2-hydroxybutanoate <-> (R)-3-Hydroxy-3-methyl-2-oxopentanoate | cytoplasm | 1.1.1.86, 5.4.99.3 | g.580.peg.833 or g.580.peg.833 | -
(R)-2,3-Dihydroxy-3-methylpentanoate:NADP+ oxidoreductase | (R)-2,3-Dihydroxy-3-methylpentanoate + NADP+ <-> (R)-3-Hydroxy-3-methyl-2-oxopentanoate + H+ + NADPH | cytoplasm | 1.1.1.86 | g.580.peg.833 or g.580.peg.833 | -
ketol-acid reductoisomerase (2-Acetolactate) | (S)-2-Aceto-2-hydroxybutanoate + H+ + NADPH <-> (R)-2,3-Dihydroxy-3-methylpentanoate + NADP+ | cytoplasm | 1.1.1.86 | 267747.3.1416.peg | -
pyruvatethiamin diphosphate acetaldehydetransferase | H+ + Pyruvate + Thiamine diphosphate -> CO2 + Hydroxy ethyl Thiamin diphosphate | cytoplasm | 2.2.1.6 | 267747.1.peg.1359 or 267747.1.peg.1360 | -
2-Acetolactate pyruvate-lyase (carboxylating) | (S)-2-Acetolactate + Thiamine diphosphate <-> Hydroxy ethyl Thiamin diphosphate + Pyruvate | cytoplasm | 2.2.1.6 | 267747.3.1417_7.peg or 267747.3.1418_6.peg | -
Lipoamide synthase | S-Acetyldihydrolipoamide + Thiamine diphosphate -> Hydroxy ethyl Thiamin diphosphate + lipoamide | cytoplasm | 1.2.4.1 | g.580.peg.17 or (g.580.peg.1491 and g.580.peg.1638) | -
3-isopropylmalate dehydrogenase (EC 1.1.1.85) | 3-Carboxy-2-hydroxy-4-methylpentanoate + NAD+ <-> 3-Carboxy-4-methyl-2-oxopentanoate + H+ + NADH | cytoplasm | 1.1.1.85 | 267747.3.1414.peg | -
2-Oxo-4-methyl-3-carboxypentanoate decarboxylation | 3-Carboxy-4-methyl-2-oxopentanoate + H+ -> 4-methyl-2-oxopentanoate + CO2 | cytoplasm | 1.1.1.85 | - | -
3-isopropylmalate dehydratase | 3-Carboxy-2-hydroxy-4-methylpentanoate <-> 2-Isopropylmaleate + H2O | cytoplasm | 4.2.1.33 | 267747.3.1405_16.peg or 267747.3.1406_15.peg or 267747.3.1407_15.peg | -
2-isopropylmalate hydratase | 2-Isopropylmaleate + H2O <-> 3-Carboxy-3-hydroxy-4-methylpentanoate | cytoplasm | 4.2.1.33 | 267747.3.1405_16.peg or 267747.3.1406_15.peg or 267747.3.1407_15.peg | -
ketol-acid reductoisomerase (2,3-dihydroxy-3-methylbutanoate) | (R)-2,3-Dihydroxy-3-methylbutanoate + NADP+ <-> (S)-2-Acetolactate + H+ + NADPH | cytoplasm | 1.1.1.86 | 267747.3.1416.peg | -
(S)-2-Acetolactate isomerase | (S)-2-Acetolactate <-> 2-Oxo-3-hydroxyisovalerate | cytoplasm | 5.4.99.3, 1.1.1.86 | 267747.3.1416.peg | -
ketol-acid reductoisomerase (2,3-dihydroxy-3-methylbutanoate) | (R)-2,3-Dihydroxy-3-methylbutanoate + NADP+ <-> 2-Oxo-3-hydroxyisovalerate + H+ + NADPH | cytoplasm | 1.1.1.86 | 267747.3.1416.peg | -
Methylmalonyl Coenzyme A Decarboxylase | H+ + (S)-methylmalonyl-CoA(5-) -> CO2 + Propanoyl-CoA | cytoplasm | 4.1.1.9 | - | -
methylmalonate-semialdehyde dehydrogenase | 2-methyl-3-oxopropanoate + CoA + NAD+ -> CO2 + NADH + Propanoyl-CoA | cytoplasm | 1.2.1.27 | g.580.peg.1752 | -
methylmalonate-semialdehyde dehydrogenase (propanol) | CoA + NAD+ + Propanal -> H+ + NADH + Propanoyl-CoA | cytoplasm | 1.2.1.27 | g.580.peg.870 | -
methylmalonate-semialdehyde dehydrogenase (malonic semialdehyde) | CoA + 3-oxopropanoate + NAD+ -> Acetyl-CoA + CO2 + NADH | cytoplasm | 1.2.1.27 | g.580.peg.1752 | -

Subsystem: Valine, leucine, and isoleucine metabolism